One subsystem of filtered-Reactions.tbl (DriesClose/Validation-PaRMMoSaHN), a genome-scale metabolic model of an organism or community that the file does not name: 3 reactions and 2 genes.

reaction | equation | compartment | EC | gene rule | PMID
ATP:nicotinamide-nucleotide adenylyltransferase | ATP + Nicotinamide ribonucleotide <=> PPi + NAD | cytosol | 2.7.7.18 | EABAIN_05880 | -
ATP:nicotinamide-nucleotide adenylyltransferase | ATP + Nicotinate ribonucleotide <=> PPi + Deamido-NAD | cytosol | 2.7.7.18 | EABAIN_05880 | -
deamido-NAD+:ammonia ligase (AMP-forming) | ATP + NH3 + Deamido-NAD => PPi + 2 H+ + NAD + AMP | cytosol | 6.3.1.5 | EABAIN_05900 | -

Subsystem: NAD salvage pathway II (PNC IV cycle)